AGORA2 Escherichia coli 4 0967: Citric acid cycle
Organism: Escherichia coli 4 0967
26 reactions and 41 genes.

1. aconitase (half-reaction A, Citrate hydro-lyase), EC 4.2.1.3
   Citrate ⇌ cis-Aconitate + H2O  (cytosol)
   Genes: EC40967_RS20730 or (EC40967_RS27255 and EC40967_RS27255)

2. aconitase (half-reaction B, Isocitrate hydro-lyase), EC 4.2.1.3
   cis-Aconitate + H2O ⇌ Isocitrate  (cytosol)
   Genes: EC40967_RS20730 or (EC40967_RS27255 and EC40967_RS27255)

3. isocitrate dehydrogenase NAD irreversible
   Isocitrate + NAD+ → 2-Oxoglutarate + CO2 + NADH  (cytosol)

4. 2-oxoglutarate dehydrogenase, EC 1.2.4.2
   2-Oxoglutarate + H+ + Thiamine diphosphate → 3-Carboxy-1-hydroxypropyl-ThPP + CO2  (cytosol)
   Genes: 869687.5.4072_13.peg or 869687.5.4726_11.peg or 869687.5.4727_12.peg

5. 3-Carboxy-1-hydroxypropyl-ThPP:lipoamide, EC 1.2.4.2
   3-Carboxy-1-hydroxypropyl-ThPP + lipoamide ⇌ S-Succinyldihydrolipoamide + Thiamine diphosphate  (cytosol)
   Genes: 869687.5.4072_13.peg or 869687.5.4726_11.peg or 869687.5.4727_12.peg

6. Isocitrate Dehydrogenase (NADP), EC 1.1.1.42
   Isocitrate + NADP+ → 2-Oxoglutarate + CO2 + NADPH  (cytosol)
   Genes: 869687.5.1912_7.peg or 869687.5.5484_7.peg

7. Isocitrate lyase, EC 4.1.3.1
   Isocitrate → glyoxylate + Succinate  (cytosol)
   Genes: 869687.5.513_41.peg

8. succinate dehydrogenase
   FAD + Succinate → FADH2 + Fumarate  (cytosol)

9. fumarate reductase, EC 1.3.99.1
   Fumarate + Menaquinol 8 → Menaquinone 8 + Succinate  (cytosol)
   Genes: 869687.5.3586_26.peg or 869687.5.3587_24.peg or 869687.5.3589_22.peg

10. Malate dehydrogenase (menaquinone 8 as acceptor), EC 1.1.5.4
   L-malate + Menaquinone 8 → Menaquinol 8 + Oxaloacetate  (cytosol)
   Genes: 869687.5.4937_40.peg

11. Malate Dehydrogenase, EC 1.1.1.299, 1.1.1.37
   L-malate + NAD+ ⇌ H+ + NADH + Oxaloacetate  (cytosol)
   Genes: 869687.5.1317_38.peg or 869687.5.5926_38.peg

12. ITP oxaloacetate carboxy lyase adding ITP phosphoenolpyruvate forming, irreversible
   ITP(3-) + Oxaloacetate → CO2 + IDP(3-) + Phosphoenolpyruvate  (cytosol)
   Genes: WP_000050117.1 or EC40967_RS04630

13. Oxaloacetate synthase, reversible, EC 2.3.3.1, 2.3.3.3, 4.1.3.7
   Citrate + CoA + H+ ⇌ Acetyl-CoA + H2O + Oxaloacetate  (cytosol)
   Genes: 869687.5.4720.peg

14. phosphoenolpyruvate carboxykinase, EC 4.1.1.49
   ATP + Oxaloacetate → ADP + CO2 + Phosphoenolpyruvate  (cytosol)
   Genes: EC40967_RS05980

15. succinate dehydrogenase (irreversible) (menaquinone8)
   Menaquinone 8 + Succinate → Fumarate + Menaquinol 8  (cytosol)
   Genes: 869687.5.4722_29.peg or 869687.5.4723_33.peg

16. fumarate reductase, EC 1.3.99.1
   2-Demethylmenaquinol 8 + Fumarate → 2-Demethylmenaquinone 8 + Succinate  (cytosol)
   Genes: 869687.5.3586_26.peg or 869687.5.3587_24.peg or 869687.5.3589_22.peg

17. succinate dehydrogenase (irreversible), EC 1.3.5.2
   Ubiquinone-8 + Succinate → Fumarate + Ubiquinol-8  (cytosol)
   Genes: 869687.5.4722_29.peg or 869687.5.4723_33.peg

18. fumarate reductase, EC 1.3.99.1
   Fumarate + Ubiquinol-8 → Ubiquinone-8 + Succinate  (cytosol)

19. succinyl-CoA synthetase (ADP-forming), EC 6.2.1.5
   ATP + CoA + Succinate ⇌ ADP + phosphate + Succinyl-CoA  (cytosol)
   Genes: 869687.5.4728_21.peg or 869687.5.4729_20.peg

20. succinyl-CoA:enzyme N6-(dihydrolipoyl)lysine S-succinyltransferase, irreversible
   dihydrolipoamide + Succinyl-CoA → S-Succinyldihydrolipoamide + CoA  (cytosol)
   Genes: 869687.5.4072_13.peg or 869687.5.4726_11.peg or 869687.5.4727_12.peg

21. Fumarase, EC 4.2.1.2
   Fumarate + H2O ⇌ L-malate  (cytosol)
   Genes: 869687.5.3238_36.peg or 869687.5.3239_34.peg or 869687.5.3570_36.peg or 869687.5.385_34.peg

22. (S)-Malate:FAD oxidoreductase, irreversible
   FAD + L-malate → FADH2 + Oxaloacetate  (cytosol)
   Genes: EC40967_RS25100 or WP_000758063.1

23. Malate dehydrogenase (ubiquinone 8 as acceptor), EC 1.1.5.4
   L-malate + Ubiquinone-8 → Oxaloacetate + Ubiquinol-8  (cytosol)
   Genes: 869687.5.4937_40.peg

24. malic enzyme (NAD), EC 1.1.1.38
   L-malate + NAD+ → CO2 + NADH + Pyruvate  (cytosol)
   Genes: WP_000433464.1 or EC40967_RS26365

25. Citrate Lyase, EC 4.1.3.6
   Citrate → Acetate + Oxaloacetate  (cytosol)
   Genes: EC40967_RS23440 or EC40967_RS23435 or EC40967_RS23445

26. succinate dehyrdogenase, EC 1.3.99.1
   FADH2 + Ubiquinone-8 ⇌ FAD + Ubiquinol-8  (cytosol)
   Genes: ((EC40967_RS23960 or EC40967_RS18280) and (EC40967_RS18545 or EC40967_RS18285 or EC40967_RS23955 or WP_000775540.1)) or EC40967_RS23945 or EC40967_RS23950